One subsystem of AGORA2 Salmonella enterica subsp enterica serovar Agona str SL483, a genome-scale metabolic model of Salmonella enterica subsp enterica serovar Agona str SL483, version 2.01: 131 reactions and 11 genes.

1. 2-methylpropionyl-ACPmalonyl-[acyl-carrier-protein] C-acyltransferase (decarboxylating), EC 2.3.1.41
   2-methylpropionyl-ACP,isobutyryl-ACP + H+ + Malonyl-[acyl-carrier protein] -> 4-methyl-3-oxo-pentanoyl-ACP + acyl carrier protein + CO2  (cytosol)
   Genes: SEAG_RS09680 and SEAG_RS09660
   MetaNetX MNXR47568

2. 4-methyl-3-oxo-pentanoyl-ACPNADP+ oxidoreductase, EC 1.1.1.100
   4-methyl-3-oxo-pentanoyl-ACP + H+ + NADPH <-> 4-methyl-3-hydroxy-pentanoyl-ACP + NADP+  (cytosol)
   Genes: SEAG_RS09670
   MetaNetX MNXR27684

3. 3-methylbutanoyl-ACPmalonyl-[acyl-carrier-protein] C-acyltransferase (decarboxylating), EC 2.3.1.41
   3-methylbutanoyl-ACP,isovaleryl-ACP + H+ + Malonyl-[acyl-carrier protein] -> 5-methyl-3-oxo-hexanoyl-ACP + acyl carrier protein + CO2  (cytosol)
   Genes: SEAG_RS09680 and SEAG_RS09660
   MetaNetX MNXR47561

4. 5-methyl-3-oxo-hexanoyl-ACPNADP+ oxidoreductase, EC 1.1.1.100
   5-methyl-3-oxo-hexanoyl-ACP + H+ + NADPH <-> 5-methyl-3-hydroxy-hexanoyl-ACP + NADP+  (cytosol)
   Genes: SEAG_RS09670
   MetaNetX MNXR27659

5. 5-methyl-3-hydroxy-hexanoyl-ACP hydro-lyase, EC 4.2.1.59
   5-methyl-3-hydroxy-hexanoyl-ACP -> 5-methyl-trans-hex-2-enoyl-ACP + H2O  (cytosol)
   MetaNetX MNXR27660

6. 5-methyl-trans-hex-2-enoyl-ACPNAD+ oxidoreductase (A-specific), EC 1.3.1.9
   5-methyl-trans-hex-2-enoyl-ACP + H+ + NADH -> 5-methyl-hexanoyl-ACP + NAD+  (cytosol)
   Genes: SEAG_RS07065
   MetaNetX MNXR27713

7. 5-methyl-hexanoyl-ACPmalonyl-[acyl-carrier-protein] C-acyltransferase (decarboxylating), EC 2.3.1.41
   5-methyl-hexanoyl-ACP + H+ + Malonyl-[acyl-carrier protein] -> 7-methyl-3-oxo-octanoyl-ACP + acyl carrier protein + CO2  (cytosol)
   Genes: SEAG_RS09680 and SEAG_RS09660
   MetaNetX MNXR47562

8. 7-methyl-3-oxo-octanoyl-ACPNADP+ oxidoreductase, EC 1.1.1.100
   7-methyl-3-oxo-octanoyl-ACP + H+ + NADPH <-> 7-methyl-3-hydroxy-octanoyl-ACP + NADP+  (cytosol)
   Genes: SEAG_RS09670
   MetaNetX MNXR27663

9. 7-methyl-3-hydroxy-octanoyl-ACP hydro-lyase, EC 4.2.1.59
   7-methyl-3-hydroxy-octanoyl-ACP -> 7-methyl-trans-oct-2-enoyl-ACP + H2O  (cytosol)
   MetaNetX MNXR27664

10. 7-methyl-trans-oct-2-enoyl-ACPNAD+ oxidoreductase (A-specific), EC 1.3.1.9
   7-methyl-trans-oct-2-enoyl-ACP + H+ + NADH -> 7-methyl-octanoyl-ACP + NAD+  (cytosol)
   Genes: SEAG_RS07065
   MetaNetX MNXR27714

11. 7-methyl-octanoyl-ACPmalonyl-[acyl-carrier-protein] C-acyltransferase (decarboxylating), EC 2.3.1.41
   7-methyl-octanoyl-ACP + H+ + Malonyl-[acyl-carrier protein] -> 9-methyl-3-oxo-decanoyl-ACP + acyl carrier protein + CO2  (cytosol)
   Genes: SEAG_RS09680 and SEAG_RS09660
   MetaNetX MNXR47563

12. 9-methyl-3-oxo-decanoyl-ACPNADP+ oxidoreductase, EC 1.1.1.100
   9-methyl-3-oxo-decanoyl-ACP + H+ + NADPH <-> 9-methyl-3-hydroxy-decanoyl-ACP + NADP+  (cytosol)
   Genes: SEAG_RS09670
   MetaNetX MNXR27667

13. 9-methyl-3-hydroxy-decanoyl-ACP hydro-lyase, EC 4.2.1.59
   9-methyl-3-hydroxy-decanoyl-ACP -> 9-methyl-trans-dec-2-enoyl-ACP + H2O  (cytosol)
   MetaNetX MNXR27668

14. 9-methyl-trans-dec-2-enoyl-ACPNAD+ oxidoreductase (A-specific), EC 1.3.1.9
   9-methyl-trans-dec-2-enoyl-ACP + H+ + NADH -> 9-methyl-decanoyl-ACP + NAD+  (cytosol)
   Genes: SEAG_RS07065
   MetaNetX MNXR27715

15. 9-methyl-decanoyl-ACPmalonyl-[acyl-carrier-protein] C-acyltransferase (decarboxylating), EC 2.3.1.41
   9-methyl-decanoyl-ACP + H+ + Malonyl-[acyl-carrier protein] -> 11-methyl-3-oxo-dodecanoyl-ACP + acyl carrier protein + CO2  (cytosol)
   Genes: SEAG_RS09680 and SEAG_RS09660
   MetaNetX MNXR47564

16. 11-methyl-3-oxo-dodecanoyl-ACPNADP+ oxidoreductase, EC 1.1.1.100
   11-methyl-3-oxo-dodecanoyl-ACP + H+ + NADPH <-> 11-methyl-3-hydroxy-dodecanoyl-ACP + NADP+  (cytosol)
   Genes: SEAG_RS09670
   MetaNetX MNXR27671

17. 11-methyl-3-hydroxy-dodecanoyl-ACP hydro-lyase, EC 4.2.1.59
   11-methyl-3-hydroxy-dodecanoyl-ACP -> 11-methyl-trans-dodec-2-enoyl-ACP + H2O  (cytosol)
   MetaNetX MNXR27672

18. 11-methyl-trans-dodec-2-enoyl-ACPNAD+ oxidoreductase (A-specific), EC 1.3.1.9
   11-methyl-trans-dodec-2-enoyl-ACP + H+ + NADH -> 11-methyl-dodecanoyl-ACP + NAD+  (cytosol)
   Genes: SEAG_RS07065
   MetaNetX MNXR27716

19. 11-methyl-dodecanoyl-ACPmalonyl-[acyl-carrier-protein] C-acyltransferase (decarboxylating), EC 2.3.1.41
   11-methyl-dodecanoyl-ACP + H+ + Malonyl-[acyl-carrier protein] -> 13-methyl-3-oxo-tetra-decanoyl-ACP + acyl carrier protein + CO2  (cytosol)
   Genes: SEAG_RS09660 and SEAG_RS09680
   MetaNetX MNXR47565

20. 13-methyl-3-oxo-tetra-decanoyl-ACPNADP+ oxidoreductase, EC 1.1.1.100
   13-methyl-3-oxo-tetra-decanoyl-ACP + H+ + NADPH <-> 13-methyl-3-hydroxy-tetra-decanoyl-ACP + NADP+  (cytosol)
   Genes: SEAG_RS09670
   MetaNetX MNXR27675

21. 13-methyl-3-hydroxy-tetra-decanoyl-ACP hydro-lyase, EC 4.2.1.59
   13-methyl-3-hydroxy-tetra-decanoyl-ACP -> 13-methyl-trans-tetra-dec-2-enoyl-ACP + H2O  (cytosol)
   MetaNetX MNXR27676

22. 13-methyl-trans-tetra-dec-2-enoyl-ACPNAD+ oxidoreductase (A-specific), EC 1.3.1.9
   13-methyl-trans-tetra-dec-2-enoyl-ACP + H+ + NADH -> 13-methyl-tetra-decanoyl-ACP + NAD+  (cytosol)
   Genes: SEAG_RS07065
   MetaNetX MNXR27717

23. 13-methyl-tetra-decanoyl-ACPmalonyl-[acyl-carrier-protein] C-acyltransferase (decarboxylating), EC 2.3.1.41
   13-methyl-tetra-decanoyl-ACP + H+ + Malonyl-[acyl-carrier protein] -> 15-methyl-3-oxo-hexa-decanoyl-ACP + acyl carrier protein + CO2  (cytosol)
   Genes: SEAG_RS09680 and SEAG_RS09660
   MetaNetX MNXR47566

24. 15-methyl-3-oxo-hexa-decanoyl-ACPNADP+ oxidoreductase, EC 1.1.1.100
   15-methyl-3-oxo-hexa-decanoyl-ACP + H+ + NADPH <-> 15-methyl-3-hydroxy-hexa-decanoyl-ACP + NADP+  (cytosol)
   Genes: SEAG_RS09670
   MetaNetX MNXR27679

25. 15-methyl-3-hydroxy-hexa-decanoyl-ACP hydro-lyase, EC 4.2.1.59
   15-methyl-3-hydroxy-hexa-decanoyl-ACP -> 15-methyl-trans-hexa-dec-2-enoyl-ACP + H2O  (cytosol)
   MetaNetX MNXR27680

26. 15-methyl-trans-hexa-dec-2-enoyl-ACPNAD+ oxidoreductase (A-specific), EC 1.3.1.9
   15-methyl-trans-hexa-dec-2-enoyl-ACP + H+ + NADH -> 15-methyl-hexa-decanoyl-ACP + NAD+  (cytosol)
   Genes: SEAG_RS07065
   MetaNetX MNXR27718

27. 4-methyl-3-oxo-hexanoyl-ACPmalonyl-[acyl-carrier-protein] C-acyltransferase (decarboxylating), EC 2.3.1.41
   2-methylbutanoyl-ACP,2-methylbutyryl-ACP + H+ + Malonyl-[acyl-carrier protein] -> 4-methyl-3-oxo-hexanoyl-ACP + acyl carrier protein + CO2  (cytosol)
   Genes: SEAG_RS09680 and SEAG_RS09660
   MetaNetX MNXR47554

28. 4-methyl-3-oxo-hexanoyl-ACPNADP+ oxidoreductase, EC 1.1.1.100
   4-methyl-3-oxo-hexanoyl-ACP + H+ + NADPH <-> 4-methyl-3-hydroxy-hexanoyl-ACP + NADP+  (cytosol)
   Genes: SEAG_RS09670
   MetaNetX MNXR27634

29. 4-methyl-3-hydroxy-hexanoyl-ACP hydro-lyase, EC 4.2.1.59
   4-methyl-3-hydroxy-hexanoyl-ACP -> 4-methyl-trans-hex-2-enoyl-ACP + H2O  (cytosol)
   MetaNetX MNXR27635

30. 4-methyl-trans-hex-2-enoyl-ACPNAD+ oxidoreductase (A-specific), EC 1.3.1.9
   4-methyl-trans-hex-2-enoyl-ACP + H+ + NADH -> 4-methyl-hexanoyl-ACP + NAD+  (cytosol)
   Genes: SEAG_RS07065
   MetaNetX MNXR27707

31. 4-methyl-hexanoyl-ACPmalonyl-[acyl-carrier-protein] C-acyltransferase (decarboxylating), EC 2.3.1.41
   4-methyl-hexanoyl-ACP + H+ + Malonyl-[acyl-carrier protein] -> 6-methyl-3-oxo-octanoyl-ACP + acyl carrier protein + CO2  (cytosol)
   Genes: SEAG_RS09680 and SEAG_RS09660
   MetaNetX MNXR47555

32. 6-methyl-3-oxo-octanoyl-ACPNADP+ oxidoreductase, EC 1.1.1.100
   6-methyl-3-oxo-octanoyl-ACP + H+ + NADPH <-> 6-methyl-3-hydroxy-octanoyl-ACP + NADP+  (cytosol)
   Genes: SEAG_RS09670
   MetaNetX MNXR27638

33. 6-methyl-3-hydroxy-octanoyl-ACP hydro-lyase, EC 4.2.1.59
   6-methyl-3-hydroxy-octanoyl-ACP -> 6-methyl-trans-oct-2-enoyl-ACP + H2O  (cytosol)
   MetaNetX MNXR27639

34. 6-methyl-trans-oct-2-enoyl-ACPNAD+ oxidoreductase (A-specific), EC 1.3.1.9
   6-methyl-trans-oct-2-enoyl-ACP + H+ + NADH -> 6-methyl-octanoyl-ACP + NAD+  (cytosol)
   Genes: SEAG_RS07065
   MetaNetX MNXR27708

35. 6-methyl-octanoyl-ACPmalonyl-[acyl-carrier-protein] C-acyltransferase (decarboxylating), EC 2.3.1.41
   6-methyl-octanoyl-ACP + H+ + Malonyl-[acyl-carrier protein] -> 8-methyl-3-oxo-decanoyl-ACP + acyl carrier protein + CO2  (cytosol)
   Genes: SEAG_RS09680 and SEAG_RS09660
   MetaNetX MNXR47556

36. 8-methyl-3-oxo-decanoyl-ACPNADP+ oxidoreductase, EC 1.1.1.100
   8-methyl-3-oxo-decanoyl-ACP + H+ + NADPH <-> 8-methyl-3-hydroxy-decanoyl-ACP + NADP+  (cytosol)
   Genes: SEAG_RS09670
   MetaNetX MNXR27642

37. 8-methyl-3-hydroxy-decanoyl-ACP hydro-lyase, EC 4.2.1.59
   8-methyl-3-hydroxy-decanoyl-ACP -> 8-methyl-trans-dec-2-enoyl-ACP + H2O  (cytosol)
   MetaNetX MNXR27643

38. 8-methyl-trans-dec-2-enoyl-ACPNAD+ oxidoreductase (A-specific), EC 1.3.1.9
   8-methyl-trans-dec-2-enoyl-ACP + H+ + NADH -> 8-methyl-decanoyl-ACP + NAD+  (cytosol)
   Genes: SEAG_RS07065
   MetaNetX MNXR27709

39. 8-methyl-decanoyl-ACPmalonyl-[acyl-carrier-protein] C-acyltransferase (decarboxylating), EC 2.3.1.41
   8-methyl-decanoyl-ACP + H+ + Malonyl-[acyl-carrier protein] -> 10-methyl-3-oxo-dodecanoyl-ACP + acyl carrier protein + CO2  (cytosol)
   Genes: SEAG_RS09680 and SEAG_RS09660
   MetaNetX MNXR47557

40. 10-methyl-3-oxo-dodecanoyl-ACPNADP+ oxidoreductase, EC 1.1.1.100
   10-methyl-3-oxo-dodecanoyl-ACP + H+ + NADPH <-> 10-methyl-3-hydroxy-dodecanoyl-ACP + NADP+  (cytosol)
   Genes: SEAG_RS09670
   MetaNetX MNXR27646

41. 10-methyl-3-hydroxy-dodecanoyl-ACP hydro-lyase, EC 4.2.1.59
   10-methyl-3-hydroxy-dodecanoyl-ACP -> 10-methyl-trans-dodec-2-enoyl-ACP + H2O  (cytosol)
   MetaNetX MNXR27647

42. 10-methyl-trans-dodec-2-enoyl-ACPNAD+ oxidoreductase (A-specific), EC 1.3.1.9
   10-methyl-trans-dodec-2-enoyl-ACP + H+ + NADH -> 10-methyl-dodecanoyl-ACP + NAD+  (cytosol)
   Genes: SEAG_RS07065
   MetaNetX MNXR27710

43. 10-methyl-dodecanoyl-ACPmalonyl-[acyl-carrier-protein] C-acyltransferase (decarboxylating), EC 2.3.1.41
   10-methyl-dodecanoyl-ACP + H+ + Malonyl-[acyl-carrier protein] -> 12-methyl-3-oxo-tetra-decanoyl-ACP + acyl carrier protein + CO2  (cytosol)
   Genes: SEAG_RS09660 and SEAG_RS09680
   MetaNetX MNXR47558

44. 12-methyl-3-oxo-tetra-decanoyl-ACPNADP+ oxidoreductase, EC 1.1.1.100
   12-methyl-3-oxo-tetra-decanoyl-ACP + H+ + NADPH <-> 12-methyl-3-hydroxy-tetra-decanoyl-ACP + NADP+  (cytosol)
   Genes: SEAG_RS09670
   MetaNetX MNXR27650

45. 12-methyl-3-hydroxy-tetra-decanoyl-ACP hydro-lyase, EC 4.2.1.59
   12-methyl-3-hydroxy-tetra-decanoyl-ACP -> 12-methyl-trans-tetra-dec-2-enoyl-ACP + H2O  (cytosol)
   MetaNetX MNXR27651

46. 12-methyl-trans-tetra-dec-2-enoyl-ACPNAD+ oxidoreductase (A-specific), EC 1.3.1.9
   12-methyl-trans-tetra-dec-2-enoyl-ACP + H+ + NADH -> 12-methyl-tetra-decanoyl-ACP + NAD+  (cytosol)
   Genes: SEAG_RS07065
   MetaNetX MNXR27711

47. 12-methyl-tetra-decanoyl-ACPmalonyl-[acyl-carrier-protein] C-acyltransferase (decarboxylating), EC 2.3.1.41
   12-methyl-tetra-decanoyl-ACP + H+ + Malonyl-[acyl-carrier protein] -> 14-methyl-3-oxo-hexa-decanoyl-ACP + acyl carrier protein + CO2  (cytosol)
   Genes: SEAG_RS09660 and SEAG_RS09680
   MetaNetX MNXR47559

48. 14-methyl-3-oxo-hexa-decanoyl-ACPNADP+ oxidoreductase, EC 1.1.1.100
   14-methyl-3-oxo-hexa-decanoyl-ACP + H+ + NADPH <-> 14-methyl-3-hydroxy-hexa-decanoyl-ACP + NADP+  (cytosol)
   Genes: SEAG_RS09670
   MetaNetX MNXR27654

49. 14-methyl-3-hydroxy-hexa-decanoyl-ACP hydro-lyase, EC 4.2.1.59
   14-methyl-3-hydroxy-hexa-decanoyl-ACP -> 14-methyl-trans-hexa-dec-2-enoyl-ACP + H2O  (cytosol)
   MetaNetX MNXR27655

50. 14-methyl-trans-hexa-dec-2-enoyl-ACPNAD+ oxidoreductase (A-specific), EC 1.3.1.9
   14-methyl-trans-hexa-dec-2-enoyl-ACP + H+ + NADH -> 14-methyl-hexa-decanoyl-ACP + NAD+  (cytosol)
   Genes: SEAG_RS07065
   MetaNetX MNXR27712

51. 10-methyl-trans-undec-2-enoyl-ACPNAD+ oxidoreductase (A-specific), EC 1.3.1.9
   10-methyl-trans-undec-2-enoyl-ACP + H+ + NADH -> 10-methyl-undecanoyl-ACP + NAD+  (cytosol)
   Genes: SEAG_RS07065
   MetaNetX MNXR27722

52. 10-methyl-undecanoyl-ACPmalonyl-[acyl-carrier-protein] C-acyltransferase (decarboxylating), EC 2.3.1.41
   10-methyl-undecanoyl-ACP + H+ + Malonyl-[acyl-carrier protein] -> 12-methyl-3-oxo-tridecanoyl-ACP + acyl carrier protein + CO2  (cytosol)
   Genes: SEAG_RS09660 and SEAG_RS09680
   MetaNetX MNXR47572

53. 12-methyl-3-oxo-tridecanoyl-ACPNADP+ oxidoreductase, EC 1.1.1.100
   12-methyl-3-oxo-tridecanoyl-ACP + H+ + NADPH <-> 12-methyl-3-hydroxy-tridecanoyl-ACP + NADP+  (cytosol)
   Genes: SEAG_RS09670
   MetaNetX MNXR27700

54. 12-methyl-trans-tridec-2-enoyl-ACPNAD+ oxidoreductase (A-specific), EC 1.3.1.9
   12-methyl-trans-tridec-2-enoyl-ACP + H+ + NADH -> 12-methyl-tridecanoyl-ACP + NAD+  (cytosol)
   Genes: SEAG_RS07065
   MetaNetX MNXR27723

55. 12-methyl-tridecanoyl-ACPmalonyl-[acyl-carrier-protein] C-acyltransferase (decarboxylating), EC 2.3.1.41
   12-methyl-tridecanoyl-ACP + H+ + Malonyl-[acyl-carrier protein] -> 14-methyl-3-oxo-pentadecanoyl-ACP + acyl carrier protein + CO2  (cytosol)
   Genes: SEAG_RS09680 and SEAG_RS09660
   MetaNetX MNXR47573

56. 14-methyl-3-oxo-pentadecanoyl-ACPNADP+ oxidoreductase, EC 1.1.1.100
   14-methyl-3-oxo-pentadecanoyl-ACP + H+ + NADPH <-> 14-methyl-3-hydroxy-pentadecanoyl-ACP + NADP+  (cytosol)
   Genes: SEAG_RS09670
   MetaNetX MNXR27704

57. 14-methyl-trans-pentadec-2-enoyl-ACPNAD+ oxidoreductase (A-specific), EC 1.3.1.9
   14-methyl-trans-pentadec-2-enoyl-ACP + H+ + NADH -> 14-methyl-pentadecanoyl-ACP + NAD+  (cytosol)
   Genes: SEAG_RS07065
   MetaNetX MNXR27724

58. 4-methyl-trans-pent-2-enoyl-ACPNAD+ oxidoreductase (A-specific), EC 1.3.1.9
   4-methyl-trans-pent-2-enoyl-ACP + H+ + NADH -> 4-methyl-pentanoyl-ACP + NAD+  (cytosol)
   Genes: SEAG_RS07065
   MetaNetX MNXR27719

59. 4-methyl-pentanoyl-ACPmalonyl-[acyl-carrier-protein] C-acyltransferase (decarboxylating), EC 2.3.1.41
   4-methyl-pentanoyl-ACP + H+ + Malonyl-[acyl-carrier protein] -> 6-methyl-3-oxo-heptanoyl-ACP + acyl carrier protein + CO2  (cytosol)
   Genes: SEAG_RS09660 and SEAG_RS09680
   MetaNetX MNXR47569

60. 6-methyl-3-oxo-heptanoyl-ACPNADP+ oxidoreductase, EC 1.1.1.100
   6-methyl-3-oxo-heptanoyl-ACP + H+ + NADPH <-> 6-methyl-3-hydroxy-heptanoyl-ACP + NADP+  (cytosol)
   Genes: SEAG_RS09670
   MetaNetX MNXR27688

61. 6-methyl-trans-hept-2-enoyl-ACPNAD+ oxidoreductase (A-specific), EC 1.3.1.9
   6-methyl-trans-hept-2-enoyl-ACP + H+ + NADH -> 6-methyl-heptanoyl-ACP + NAD+  (cytosol)
   Genes: SEAG_RS07065
   MetaNetX MNXR27720

62. 6-methyl-heptanoyl-ACPmalonyl-[acyl-carrier-protein] C-acyltransferase (decarboxylating), EC 2.3.1.41
   6-methyl-heptanoyl-ACP + H+ + Malonyl-[acyl-carrier protein] -> 8-methyl-3-oxo-nonanoyl-ACP + acyl carrier protein + CO2  (cytosol)
   Genes: SEAG_RS09660 and SEAG_RS09680
   MetaNetX MNXR47570

63. 8-methyl-3-oxo-nonanoyl-ACPNADP+ oxidoreductase, EC 1.1.1.100
   8-methyl-3-oxo-nonanoyl-ACP + H+ + NADPH <-> 8-methyl-3-hydroxy-nonanoyl-ACP + NADP+  (cytosol)
   Genes: SEAG_RS09670
   MetaNetX MNXR27692

64. 8-methyl-trans-non-2-enoyl-ACPNAD+ oxidoreductase (A-specific), EC 1.3.1.9
   8-methyl-trans-non-2-enoyl-ACP + H+ + NADH -> 8-methyl-nonanoyl-ACP + NAD+  (cytosol)
   Genes: SEAG_RS07065
   MetaNetX MNXR27721

65. 8-methyl-nonanoyl-ACPmalonyl-[acyl-carrier-protein] C-acyltransferase (decarboxylating), EC 2.3.1.41
   8-methyl-nonanoyl-ACP + H+ + Malonyl-[acyl-carrier protein] -> 10-methyl-3-oxo-undecanoyl-ACP + acyl carrier protein + CO2  (cytosol)
   Genes: SEAG_RS09680 and SEAG_RS09660
   MetaNetX MNXR47571

66. 10-methyl-3-oxo-undecanoyl-ACPNADP+ oxidoreductase, EC 1.1.1.100
   10-methyl-3-oxo-undecanoyl-ACP + H+ + NADPH <-> 10-methyl-3-hydroxy-undecanoyl-ACP + NADP+  (cytosol)
   Genes: SEAG_RS09670
   MetaNetX MNXR27696

67. 3-hydroxyacyl-CoA dehydratase (3-hydroxyisobutyryl-CoA), EC 4.2.1.17
   2-Methylprop-2-enoyl-CoA + H2O -> (S)-3-Hydroxyisobutyryl-CoA  (cytosol)
   Genes: SEAG_RS12205 or SEAG_RS20130
   MetaNetX MNXR32870

68. 2-Methylprop-2-enoyl-CoA (2-Methylbut-2-enoyl-CoA), EC 4.2.1.17
   2-methylcrotonoyl-CoA(4-) + H2O <-> (2S,3S)-3-hydroxy-2-methylbutanoyl-CoA(4-)  (cytosol)
   Genes: SEAG_RS20130 or SEAG_RS12205
   MetaNetX MNXR1873

69. 3-hydroxyacyl-CoA dehydrogenase (2-Methylacetoacetyl-CoA), EC 1.1.1.35
   (2S,3S)-3-hydroxy-2-methylbutanoyl-CoA(4-) + NAD+ <-> 2-methylacetoacetyl-CoA(4-) + H+ + NADH  (cytosol)
   Genes: ((SEAG_RS20130 or SEAG_RS12205) and unknown gene) or (SEAG_RS12205 or SEAG_RS20130)
   MetaNetX MNXR2909

70. Fatty-Acid- Coenzyme A Ligase (Tetradecanoate), EC 6.2.1.3
   ATP + CoA + tetradecanoate (n-C14:0) -> AMP + Diphosphate + Tetradecanoyl-CoA (n-C14:0CoA)  (cytosol)
   Genes: WP_001532413.1 or SEAG_RS06465

71. C160 Fatty Acid Activation, EC 6.2.1.3
   ATP + CoA + Hexadecanoate (n-C16:0) -> AMP + Palmitoyl-CoA (n-C16:0CoA) + Diphosphate  (cytosol)
   Genes: WP_001532413.1 or SEAG_RS06465

72. Fatty-Acid- Coenzyme A Ligase (Hexadecenoate)
   ATP + CoA + Hexadecenoate (n-C16:1) <-> AMP + Hexadecenoyl-CoA (n-C16:1CoA) + Diphosphate  (cytosol)
   Genes: WP_001532413.1 or SEAG_RS06465
   MetaNetX MNXR99156

73. C180 Fatty Acid Activation, EC 6.2.1.3
   ATP + CoA + octadecanoate (n-C18:0) -> AMP + Diphosphate + Stearoyl-CoA (n-C18:0CoA)  (cytosol)
   Genes: SEAG_RS06465 or WP_001532413.1

74. C181 Fatty Acid Activation, EC 6.2.1.3
   ATP + CoA + octadecenoate (n-C18:1) -> AMP + Octadecenoyl-CoA (n-C18:1CoA) + Diphosphate  (cytosol)
   Genes: SEAG_RS06465 or WP_001532413.1

75. fatty-acid--CoA ligase (ANTEISO15), EC 6.2.1.3
   ATP + CoA + Fatty acid (Anteiso-C15:0) <-> fa4coa,Anteiso-C15:0 CoA Anteisopentadecanoyl-CoA + AMP + Diphosphate  (cytosol)
   Genes: SEAG_RS06465 or WP_001532413.1
   MetaNetX MNXR27602

76. fatty-acid--CoA ligase (ANTEISO17), EC 6.2.1.3
   ATP + CoA + Fatty acid (Anteiso-C17:0) <-> fa12coa,Anteiso-C17:0 CoA Anteisoheptadecanoyl-CoA + AMP + Diphosphate  (cytosol)
   Genes: WP_001532413.1 or SEAG_RS06465
   MetaNetX MNXR27605

77. fatty-acid--CoA ligase (ISO14), EC 6.2.1.3
   ATP + CoA + Fatty acid (Iso-C14:0) <-> AMP + fa1coa,Iso-C14:0 CoA Isotetradecanoyl-CoA + Diphosphate  (cytosol)
   Genes: SEAG_RS06465 or WP_001532413.1
   MetaNetX MNXR27601

78. fatty-acid--CoA ligase (ISO15), EC 6.2.1.3
   ATP + CoA + Fatty acid (Iso-C15:0) <-> AMP + fa3coa,Iso-C15:0 CoA Isopentadecanoyl-CoA + Diphosphate  (cytosol)
   Genes: WP_001532413.1 or SEAG_RS06465
   MetaNetX MNXR27603

79. fatty-acid--CoA ligase (ISO16), EC 6.2.1.3
   ATP + CoA + Fatty acid (iso-C16:0) <-> AMP + fa6coa,Iso-C16:0 CoA Isohexadecanoyl-CoA + Diphosphate  (cytosol)
   Genes: WP_001532413.1 or SEAG_RS06465
   MetaNetX MNXR27604

80. fatty-acid--CoA ligase (ISO17), EC 6.2.1.3
   ATP + CoA + Fatty acid (Iso-C17:0) <-> AMP + fa11coa, Iso-C17:0 CoA Isoheptadecanoyl-CoA + Diphosphate  (cytosol)
   Genes: SEAG_RS06465 or WP_001532413.1
   MetaNetX MNXR27606

81. 3-hydroxyacyl-CoA dehydrogenase (acetoacetyl-CoA), EC 1.1.1.35
   Acetoacetyl-CoA + H+ + NADH <-> (S)-3-hydroxybutanoyl-CoA(4-) + NAD+  (cytosol)
   Genes: ((SEAG_RS20130 or SEAG_RS12205) and unknown gene) or (SEAG_RS20130 or SEAG_RS12205)
   MetaNetX MNXR2899

82. 3-hydroxyacyl-CoA dehydratase (3-hydroxybutanoyl-CoA), EC 4.2.1.17
   (S)-3-hydroxybutanoyl-CoA(4-) <-> crotonoyl-CoA(4-) + H2O  (cytosol)
   Genes: SEAG_RS12205 or SEAG_RS20130
   MetaNetX MNXR1863

83. 3-hydroxyacyl-CoA dehydrogenase (3-oxohexanoyl-CoA), EC 1.1.1.35
   3-Oxohexanoyl-CoA + H+ + NADH <-> (S)-3-Hydroxyhexanoyl-CoA + NAD+  (cytosol)
   Genes: (unknown gene and (SEAG_RS20130 or SEAG_RS12205)) or (SEAG_RS12205 or SEAG_RS20130)
   MetaNetX MNXR2901

84. 3-hydroxyacyl-CoA dehydrogenase (3-oxooctanoyl-CoA), EC 1.1.1.35
   3-Oxooctanoyl-CoA + H+ + NADH <-> (S)-3-Hydroxyoctanoyl-CoA + NAD+  (cytosol)
   Genes: (unknown gene and (SEAG_RS12205 or SEAG_RS20130)) or (SEAG_RS12205 or SEAG_RS20130)
   MetaNetX MNXR2902

85. 3-hydroxyacyl-CoA dehydratase (3-hydroxyoctanoyl-CoA), EC 4.2.1.17
   (S)-3-Hydroxyoctanoyl-CoA <-> H2O + trans-Oct-2-enoyl-CoA  (cytosol)
   Genes: SEAG_RS20130 or SEAG_RS12205
   MetaNetX MNXR1867

86. 3-hydroxyacyl-CoA dehydrogenase (3-oxodecanoyl-CoA), EC 1.1.1.35
   3-Oxodecanoyl-CoA + H+ + NADH <-> (S)-3-Hydroxydecanoyl-CoA + NAD+  (cytosol)
   Genes: ((SEAG_RS12205 or SEAG_RS20130) and unknown gene) or (SEAG_RS12205 or SEAG_RS20130)
   MetaNetX MNXR2903

87. 3-hydroxyacyl-CoA dehydratase (3-hydroxydecanoyl-CoA), EC 4.2.1.17
   (S)-3-Hydroxydecanoyl-CoA <-> trans-Dec-2-enoyl-CoA + H2O  (cytosol)
   Genes: SEAG_RS12205 or SEAG_RS20130
   MetaNetX MNXR1868

88. 3-hydroxyacyl-CoA dehydrogenase (3-oxododecanoyl-CoA), EC 1.1.1.35
   3-Oxododecanoyl-CoA + H+ + NADH <-> (S)-3-Hydroxydodecanoyl-CoA + NAD+  (cytosol)
   Genes: ((SEAG_RS12205 or SEAG_RS20130) and unknown gene) or (SEAG_RS12205 or SEAG_RS20130)
   MetaNetX MNXR2904

89. 3-hydroxyacyl-CoA dehydratase (3-hydroxydodecanoyl-CoA), EC 4.2.1.17
   (S)-3-Hydroxydodecanoyl-CoA <-> trans-Dodec-2-enoyl-CoA + H2O  (cytosol)
   Genes: SEAG_RS12205 or SEAG_RS20130
   MetaNetX MNXR1869

90. 3-hydroxyacyl-CoA dehydrogenase (3-oxotetradecanoyl-CoA), EC 1.1.1.35
   3-Oxotetradecanoyl-CoA + H+ + NADH <-> (S)-3-Hydroxytetradecanoyl-CoA + NAD+  (cytosol)
   Genes: (unknown gene and (SEAG_RS20130 or SEAG_RS12205)) or (SEAG_RS20130 or SEAG_RS12205)
   MetaNetX MNXR2905

91. 3-hydroxyacyl-CoA dehydratase (3-hydroxytetradecanoyl-CoA), EC 4.2.1.17
   (S)-3-Hydroxytetradecanoyl-CoA <-> H2O + trans-Tetradec-2-enoyl-CoA  (cytosol)
   Genes: SEAG_RS12205 or SEAG_RS20130
   MetaNetX MNXR1870

92. 3-hydroxyacyl-CoA dehydrogenase (3-oxohexadecanoyl-CoA), EC 1.1.1.35
   3-oxopalmitoyl-CoA(4-) + H+ + NADH <-> (S)-3-Hydroxyhexadecanoyl-CoA + NAD+  (cytosol)
   Genes: ((SEAG_RS20130 or SEAG_RS12205) and unknown gene) or (SEAG_RS12205 or SEAG_RS20130)
   MetaNetX MNXR2906

93. 3-hydroxyacyl-CoA dehydratase (3-hydroxyhexadecanoyl-CoA), EC 4.2.1.17
   (S)-3-Hydroxyhexadecanoyl-CoA <-> H2O + trans-Hexadec-2-enoyl-CoA  (cytosol)
   Genes: SEAG_RS20130 or SEAG_RS12205
   MetaNetX MNXR1871

94. 3-hydroxyadipyl-CoA dehydrogenase (NADH), EC 1.1.1.35
   (3S)-3-Hydroxyadipyl-CoA + NAD+ -> H+ + NADH + 3-Oxoadipyl-CoA  (cytosol)
   Genes: ((SEAG_RS12205 or SEAG_RS20130) and unknown gene) or (SEAG_RS12205 or SEAG_RS20130)
   MetaNetX MNXR60328

95. beta-ketoacyl-ACP synthase, EC 2.3.1.41
   Acetyl-ACP + H+ + Malonyl-[acyl-carrier protein] -> acyl carrier protein + Acetoacetyl-ACP + CO2  (cytosol)
   Genes: (SEAG_RS09680 and SEAG_RS09660) or SEAG_RS12155
   MetaNetX MNXR83172

96. 3-oxoacyl-[acyl-carrier-protein] reductase (n-C4:0), EC 1.1.1.100
   Acetoacetyl-ACP + H+ + NADPH <-> (3R)-3-Hydroxyacyl-[acyl-carrier protein] + NADP+  (cytosol)
   Genes: SEAG_RS09670
   MetaNetX MNXR74285

97. 3-hydroxyacyl-[acyl-carrier-protein] dehydratase (n-C4:0), EC 4.2.1.59
   (3R)-3-Hydroxyacyl-[acyl-carrier protein] -> But-2-enoyl-[acyl-carrier protein] + H2O  (cytosol)
   MetaNetX MNXR71008

98. enoyl-[acyl-carrier-protein] reductase (NADH) (n-C4:0), EC 1.3.1.9
   But-2-enoyl-[acyl-carrier protein] + H+ + NADH -> Butyryl-ACP (n-C4:0ACP) + NAD+  (cytosol)
   Genes: SEAG_RS07065

99. 3-oxoacyl-[acyl-carrier-protein] synthase (n-C6:0), EC 2.3.1.41
   Butyryl-ACP (n-C4:0ACP) + H+ + Malonyl-[acyl-carrier protein] -> 3-Oxohexanoyl-[acyl-carrier protein] + acyl carrier protein + CO2  (cytosol)
   Genes: (SEAG_RS09680 and SEAG_RS09660) or SEAG_RS12155
   MetaNetX MNXR81385

100. 3-oxoacyl-[acyl-carrier-protein] reductase (n-C6:0), EC 1.1.1.100
   3-Oxohexanoyl-[acyl-carrier protein] + H+ + NADPH <-> (R)-3-Hydroxyhexanoyl-[acyl-carrier protein] + NADP+  (cytosol)
   Genes: SEAG_RS09670
   MetaNetX MNXR68190

101. 3-hydroxyacyl-[acyl-carrier-protein] dehydratase (n-C6:0), EC 4.2.1.59
   (R)-3-Hydroxyhexanoyl-[acyl-carrier protein] -> H2O + trans-Hex-2-enoyl-[acyl-carrier protein]  (cytosol)
   MetaNetX MNXR68177

102. enoyl-[acyl-carrier-protein] reductase (NADH) (n-C6:0), EC 1.3.1.9
   H+ + NADH + trans-Hex-2-enoyl-[acyl-carrier protein] -> Hexanoyl-ACP (n-C6:0ACP) + NAD+  (cytosol)
   Genes: SEAG_RS07065
   MetaNetX MNXR68780

103. 3-oxoacyl-[acyl-carrier-protein] synthase (n-C8:0), EC 2.3.1.41
   H+ + Hexanoyl-ACP (n-C6:0ACP) + Malonyl-[acyl-carrier protein] -> 3-Oxooctanoyl-[acyl-carrier protein] + acyl carrier protein + CO2  (cytosol)
   Genes: (SEAG_RS09680 and SEAG_RS09660) or SEAG_RS12155
   MetaNetX MNXR81386

104. 3-oxoacyl-[acyl-carrier-protein] reductase (n-C8:0), EC 1.1.1.100
   3-Oxooctanoyl-[acyl-carrier protein] + H+ + NADPH <-> (R)-3-Hydroxyoctanoyl-[acyl-carrier protein] + NADP+  (cytosol)
   Genes: SEAG_RS09670
   MetaNetX MNXR68191

105. 3-hydroxyacyl-[acyl-carrier-protein] dehydratase (n-C8:0), EC 4.2.1.59
   (R)-3-Hydroxyoctanoyl-[acyl-carrier protein] -> H2O + trans-Oct-2-enoyl-[acyl-carrier protein]  (cytosol)
   MetaNetX MNXR68178

106. enoyl-[acyl-carrier-protein] reductase (NADH) (n-C8:0), EC 1.3.1.9
   H+ + NADH + trans-Oct-2-enoyl-[acyl-carrier protein] -> NAD+ + Octanoyl-ACP (n-C8:0ACP)  (cytosol)
   Genes: SEAG_RS07065
   MetaNetX MNXR68782

107. 3-oxoacyl-[acyl-carrier-protein] synthase (n-C10:0), EC 2.3.1.41
   H+ + Malonyl-[acyl-carrier protein] + Octanoyl-ACP (n-C8:0ACP) -> 3-Oxodecanoyl-[acyl-carrier protein] + acyl carrier protein + CO2  (cytosol)
   Genes: (SEAG_RS09660 and SEAG_RS09680) or SEAG_RS12155
   MetaNetX MNXR81380

108. 3-oxoacyl-[acyl-carrier-protein] reductase (n-C10:0), EC 1.1.1.100
   3-Oxodecanoyl-[acyl-carrier protein] + H+ + NADPH <-> (R)-3-Hydroxydecanoyl-[acyl-carrier protein] + NADP+  (cytosol)
   Genes: SEAG_RS09670
   MetaNetX MNXR68183

109. 3-hydroxyacyl-[acyl-carrier-protein] dehydratase (n-C10:0), EC 4.2.1.59
   (R)-3-Hydroxydecanoyl-[acyl-carrier protein] -> H2O + trans-Dec-2-enoyl-[acyl-carrier protein]  (cytosol)
   MetaNetX MNXR68167

110. enoyl-[acyl-carrier-protein] reductase (NADH) (n-C10:0), EC 1.3.1.9
   H+ + NADH + trans-Dec-2-enoyl-[acyl-carrier protein] -> Decanoyl-ACP (n-C10:0ACP) + NAD+  (cytosol)
   Genes: SEAG_RS07065
   MetaNetX MNXR68768

111. 3-oxoacyl-[acyl-carrier-protein] synthase (n-C12:0), EC 2.3.1.41
   Decanoyl-ACP (n-C10:0ACP) + H+ + Malonyl-[acyl-carrier protein] -> 3-Oxododecanoyl-[acyl-carrier protein] + acyl carrier protein + CO2  (cytosol)
   Genes: (SEAG_RS09660 and SEAG_RS09680) or SEAG_RS12155
   MetaNetX MNXR81381

112. 3-oxoacyl-[acyl-carrier-protein] reductase (n-C12:0), EC 1.1.1.100
   3-Oxododecanoyl-[acyl-carrier protein] + H+ + NADPH <-> (R)-3-Hydroxydodecanoyl-[acyl-carrier protein] + NADP+  (cytosol)
   Genes: SEAG_RS09670
   MetaNetX MNXR68184

113. 3-hydroxyacyl-[acyl-carrier-protein] dehydratase (n-C12:0), EC 4.2.1.59
   (R)-3-Hydroxydodecanoyl-[acyl-carrier protein] -> H2O + trans-Dodec-2-enoyl-[acyl-carrier protein]  (cytosol)
   MetaNetX MNXR68168

114. enoyl-[acyl-carrier-protein] reductase (NADH) (n-C12:0), EC 1.3.1.9
   H+ + NADH + trans-Dodec-2-enoyl-[acyl-carrier protein] -> Dodecanoyl-ACP (n-C12:0ACP) + NAD+  (cytosol)
   Genes: SEAG_RS07065
   MetaNetX MNXR68770

115. 3-oxoacyl-[acyl-carrier-protein] synthase (n-C14:0), EC 2.3.1.41
   Dodecanoyl-ACP (n-C12:0ACP) + H+ + Malonyl-[acyl-carrier protein] -> 3-Oxotetradecanoyl-[acyl-carrier protein] + acyl carrier protein + CO2  (cytosol)
   Genes: (SEAG_RS09680 and SEAG_RS09660) or SEAG_RS12155
   MetaNetX MNXR81382

116. 3-oxoacyl-[acyl-carrier-protein] reductase (n-C14:0), EC 1.1.1.100
   3-Oxotetradecanoyl-[acyl-carrier protein] + H+ + NADPH <-> (R)-3-Hydroxytetradecanoyl-[acyl-carrier protein] + NADP+  (cytosol)
   Genes: SEAG_RS09670
   MetaNetX MNXR68185

117. 3-hydroxyacyl-[acyl-carrier-protein] dehydratase (n-C14:0), EC 4.2.1.59
   (R)-3-Hydroxytetradecanoyl-[acyl-carrier protein] -> H2O + trans-Tetradec-2-enoyl-[acyl-carrier protein]  (cytosol)
   MetaNetX MNXR68170

118. enoyl-[acyl-carrier-protein] reductase (NADH) (n-C14:0), EC 1.3.1.9
   H+ + NADH + trans-Tetradec-2-enoyl-[acyl-carrier protein] -> Myristoyl-ACP (n-C14:0ACP) + NAD+  (cytosol)
   Genes: SEAG_RS07065
   MetaNetX MNXR68773

119. 3-oxoacyl-[acyl-carrier-protein] synthase (n-C16:0), EC 2.3.1.41
   H+ + Malonyl-[acyl-carrier protein] + Myristoyl-ACP (n-C14:0ACP) -> 3-Oxohexadecanoyl-[acyl-carrier protein] + acyl carrier protein + CO2  (cytosol)
   Genes: (SEAG_RS09660 and SEAG_RS09680) or SEAG_RS12155
   MetaNetX MNXR81383

120. 3-oxoacyl-[acyl-carrier-protein] reductase (n-C16:0), EC 1.1.1.100
   3-Oxohexadecanoyl-[acyl-carrier protein] + H+ + NADPH <-> R-3-hydroxypalmitoyl-[acyl-carrier protein] + NADP+  (cytosol)
   Genes: SEAG_RS09670
   MetaNetX MNXR68186

121. 3-hydroxyacyl-[acyl-carrier-protein] dehydratase (n-C16:0), EC 4.2.1.59
   R-3-hydroxypalmitoyl-[acyl-carrier protein] -> H2O + trans-Hexadec-2-enoyl-[acyl-carrier protein]  (cytosol)
   MetaNetX MNXR68172

122. enoyl-[acyl-carrier-protein] reductase (NADH) (n-C16:0), EC 1.3.1.9
   H+ + NADH + trans-Hexadec-2-enoyl-[acyl-carrier protein] -> NAD+ + Palmitoyl-ACP (n-C16:0ACP)  (cytosol)
   Genes: SEAG_RS07065
   MetaNetX MNXR74372

123. 3-oxoacyl-[acyl-carrier-protein] synthase (n-C18:0), EC 2.3.1.41
   H+ + Malonyl-[acyl-carrier protein] + Palmitoyl-ACP (n-C16:0ACP) -> 3-Oxooctadecanoyl-[acyl-carrier protein] + acyl carrier protein + CO2  (cytosol)
   Genes: SEAG_RS09680 and SEAG_RS09660
   MetaNetX MNXR79893

124. 3-oxoacyl-[acyl-carrier-protein] reductase (n-C18:0), EC 1.1.1.100
   3-Oxooctadecanoyl-[acyl-carrier protein] + H+ + NADPH <-> (R)-3-Hydroxyoctadecanoyl-[acyl-carrier protein] + NADP+  (cytosol)
   Genes: SEAG_RS09670
   MetaNetX MNXR27735

125. 3-hydroxyacyl-[acyl-carrier-protein] dehydratase (n-C18:0), EC 4.2.1.59
   (R)-3-Hydroxyoctadecanoyl-[acyl-carrier protein] -> H2O + trans-octadec-2-enoyl-[acyl-carrier protein]  (cytosol)
   MetaNetX MNXR27736

126. enoyl-[acyl-carrier-protein] reductase (NADH) (n-C18:0), EC 1.3.1.9
   H+ + NADH + trans-octadec-2-enoyl-[acyl-carrier protein] -> NAD+ + Octadecanoyl-ACP (n-C18:0ACP)  (cytosol)
   Genes: SEAG_RS07065
   MetaNetX MNXR27738

127. Palmitoyl Coenzyme A Hydrolase
   docosanoylcoa + H2O <-> CoA + Behenic acid + H+  (cytosol)
   Genes: SEAG_RS11295 or WP_000425488.1
   MetaNetX MNXR103463

128. Palmitoyl Coenzyme A Hydrolase, EC 3.1.2.2
   H2O + tetracosanoyl-CoA (n-C24:0CoA) <-> CoA + H+ + lignocerate  (cytosol)
   Genes: SEAG_RS11295 or WP_000425488.1

129. RE3237
   H2O + nervonyl coenzyme A <-> CoA + H+ + nervonate  (cytosol)
   Genes: WP_000425488.1 or SEAG_RS11295
   MetaNetX MNXR103843

130. RE3238
   11-cis-eicosenoyl-CoA + H2O <-> Eicosenoic acid + CoA + H+  (cytosol)
   Genes: WP_000425488.1 or SEAG_RS11295
   MetaNetX MNXR103844

131. RE3239
   cis-13-docosenoyl-CoA + H2O <-> CoA + docosenoic acid (C22:1) + H+  (cytosol)
   Genes: WP_000425488.1 or SEAG_RS11295
   MetaNetX MNXR103845

Subsystem: Fatty acid synthesis